# Pentose and glucuronate interconversions - Burkholderia mallei 2002734299
KEGG pathway bmab00040
Organism: Burkholderia mallei 2002734299 (Prokaryotes > Bacteria > Betaproteobacteria > Burkholderia)
Derived from the reference map by orthology, which does not show that the pathway is active here.
Class: Metabolism > Carbohydrate metabolism

Reactions
UDP-glucose <=> UDP-glucuronate. UDP-glucose + H2O + 2 NAD+ <=> UDP-glucuronate + 2 NADH + 2 H+ (R00286, EC 1.1.1.22). Catalysed by UDPglucose 6-dehydrogenase: BM45_2352.
Xylitol <=> D-Xylulose. Xylitol + NAD+ <=> D-Xylulose + NADH + H+ (R01896, EC 1.1.1.9). Catalysed by D-xylulose reductase: BM45_3476.
D-Xylulose <=> D-Xylulose 5-phosphate. ATP + D-Xylulose <=> ADP + D-Xylulose 5-phosphate (R01639, EC 2.7.1.17). Catalysed by xylulokinase: xylB (BM45_3479), xylB (BM45_661).
D-Glucose 1-phosphate => UDP-glucose. UTP + D-Glucose 1-phosphate <=> Diphosphate + UDP-glucose (R00289, EC 2.7.7.9). Catalysed by UTP--glucose-1-phosphate uridylyltransferase: galU (BM45_4054), galU (BM45_1888).
D-Fructuronate <=> D-Mannonate. D-Mannonate + NAD+ <=> D-Fructuronate + NADH + H+ (R02454, EC 1.1.1.57). Catalysed by fructuronate reductase: BM45_3194.
D-Mannonate <=> 2-Dehydro-3-deoxy-D-gluconate. D-Mannonate <=> 2-Dehydro-3-deoxy-D-gluconate + H2O (R05606, EC 4.2.1.8). Catalysed by mannonate dehydratase: BM45_3192.
D-Altronate => 2-Dehydro-3-deoxy-D-gluconate. D-Altronate <=> 2-Dehydro-3-deoxy-D-gluconate + H2O (R01540, EC 4.2.1.7). Catalysed by altronate dehydratase small subunit: BM45_4955; altronate dehydratase large subunit: BM45_4956.
L-Gulonate <=> D-Fructuronate. L-Gulonate + NAD+ <=> D-Fructuronate + NADH + H+ (R10848, EC 1.1.1.380). Catalysed by L-gulonate 5-dehydrogenase: BM45_3190.
D-Xylose => D-Xylonolactone. D-Xylose + NAD+ <=> D-Xylonolactone + NADH + H+ (R01429, EC 1.1.1.175). Catalysed by D-xylose 1-dehydrogenase: BM45_2644.
2,5-Dioxopentanoate => 2-Oxoglutarate. 2,5-Dioxopentanoate + NADP+ + H2O <=> 2-Oxoglutarate + NADPH + H+ (R00264, EC 1.2.1.26). Catalysed by 2,5-dioxopentanoate dehydrogenase: BM45_3796, BM45_4401.
D-Ribulose 5-phosphate <=> D-Xylulose 5-phosphate (R01529, EC 5.1.3.1). Catalysed by ribulose-phosphate 3-epimerase: rpe (BM45_4853).
D-Ribulose <=> D-Ribulose 5-phosphate. ATP + D-Ribulose <=> ADP + D-Ribulose 5-phosphate (R01526, EC 2.7.1.16). Catalysed by ribulokinase: BM45_1777.
D-Ribulose 1-phosphate <=> Glycerone phosphate + Glycolaldehyde (R12696, EC 4.1.2.17). Catalysed by L-fuculose-phosphate aldolase: BM45_2281.
L-Ribulose <=> L-Ribulose 5-phosphate. ATP + L-Ribulose <=> ADP + L-Ribulose 5-phosphate (R02439, EC 2.7.1.16). Catalysed by ribulokinase: BM45_1777.
D-Arabitol <=> D-Xylulose. D-Arabitol + NAD+ <=> D-Xylulose + NADH + H+ (R05604, EC 1.1.1.11). Catalysed by D-arabinitol 4-dehydrogenase: BM45_662.
